Purine metabolism - Methylobacterium sp. NI91
KEGG pathway meni00230
Organism: Methylobacterium sp. NI91 (Prokaryotes > Bacteria > Alphaproteobacteria > Methylobacterium)
Genes are placed on KEGG's reference pathway by orthology. The organism may not use every step.
Class: Metabolism > Nucleotide metabolism

De novo purine biosynthesis, PRPP + glutamine => IMP (module M00048, complete in this genome)
Step 1: 5-Phospho-alpha-D-ribose 1-diphosphate + L-Glutamine => 5-Phosphoribosylamine. 5-Phosphoribosylamine + Diphosphate + L-Glutamate <=> L-Glutamine + 5-Phospho-alpha-D-ribose 1-diphosphate + H2O (R01072, EC 2.4.2.14). Catalysed by amidophosphoribosyltransferase: GU700_19400.
Step 2: 5-Phosphoribosylamine => 5'-Phosphoribosylglycinamide. ATP + 5-Phosphoribosylamine + Glycine <=> ADP + Orthophosphate + 5'-Phosphoribosylglycinamide (R04144, EC 6.3.4.13). Catalysed by phosphoribosylamine---glycine ligase: purD (GU700_19005).
Step 3: 5'-Phosphoribosylglycinamide => 5'-Phosphoribosyl-N-formylglycinamide. 10-Formyltetrahydrofolate + 5'-Phosphoribosylglycinamide <=> Tetrahydrofolate + 5'-Phosphoribosyl-N-formylglycinamide (R04325, EC 2.1.2.2). Catalysed by phosphoribosylglycinamide formyltransferase 1: GU700_09210.
Step 4: 5'-Phosphoribosyl-N-formylglycinamide => 2-(Formamido)-N1-(5'-phosphoribosyl)acetamidine. ATP + 5'-Phosphoribosyl-N-formylglycinamide + L-Glutamine + H2O <=> ADP + Orthophosphate + 2-(Formamido)-N1-(5'-phosphoribosyl)acetamidine + L-Glutamate (R04463, EC 6.3.5.3). Catalysed by phosphoribosylformylglycinamidine synthase subunit PurS: purS (GU700_02505); phosphoribosylformylglycinamidine synthase subunit PurQ / glutaminase: purQ (GU700_02510); phosphoribosylformylglycinamidine synthase subunit PurL: purL (GU700_00050).
Step 5: 2-(Formamido)-N1-(5'-phosphoribosyl)acetamidine => Aminoimidazole ribotide. ATP + 2-(Formamido)-N1-(5'-phosphoribosyl)acetamidine <=> ADP + Orthophosphate + Aminoimidazole ribotide (R04208, EC 6.3.3.1). Catalysed by phosphoribosylformylglycinamidine cyclo-ligase: GU700_09215.
Step 6: Aminoimidazole ribotide => 5-Carboxyamino-1-(5-phospho-D-ribosyl)imidazole. ATP + Aminoimidazole ribotide + HCO3- <=> ADP + Orthophosphate + 5-Carboxyamino-1-(5-phospho-D-ribosyl)imidazole (R07404, EC 6.3.4.18). Catalysed by 5-(carboxyamino)imidazole ribonucleotide synthase: GU700_08705.
Step 7: 5-Carboxyamino-1-(5-phospho-D-ribosyl)imidazole <=> 1-(5-Phospho-D-ribosyl)-5-amino-4-imidazolecarboxylate (R07405, EC 5.4.99.18). Catalysed by 5-(carboxyamino)imidazole ribonucleotide mutase: purE (GU700_08700).
Step 8: 1-(5-Phospho-D-ribosyl)-5-amino-4-imidazolecarboxylate <=> 1-(5'-Phosphoribosyl)-5-amino-4-(N-succinocarboxamide)-imidazole. ATP + 1-(5-Phospho-D-ribosyl)-5-amino-4-imidazolecarboxylate + L-Aspartate <=> ADP + Orthophosphate + 1-(5'-Phosphoribosyl)-5-amino-4-(N-succinocarboxamide)-imidazole (R04591, EC 6.3.2.6). Catalysed by phosphoribosylaminoimidazole-succinocarboxamide synthase: GU700_02450, GU700_05615.
Step 9: 1-(5'-Phosphoribosyl)-5-amino-4-(N-succinocarboxamide)-imidazole <=> 1-(5'-Phosphoribosyl)-5-amino-4-imidazolecarboxamide. 1-(5'-Phosphoribosyl)-5-amino-4-(N-succinocarboxamide)-imidazole <=> Fumarate + 1-(5'-Phosphoribosyl)-5-amino-4-imidazolecarboxamide (R04559, EC 4.3.2.2). Catalysed by adenylosuccinate lyase: GU700_04305.
Step 10: 1-(5'-Phosphoribosyl)-5-amino-4-imidazolecarboxamide => 1-(5'-Phosphoribosyl)-5-formamido-4-imidazolecarboxamide. 10-Formyltetrahydrofolate + 1-(5'-Phosphoribosyl)-5-amino-4-imidazolecarboxamide <=> Tetrahydrofolate + 1-(5'-Phosphoribosyl)-5-formamido-4-imidazolecarboxamide (R04560, EC 2.1.2.3). Catalysed by phosphoribosylaminoimidazolecarboxamide formyltransferase / IMP cyclohydrolase: purH (GU700_11710).
Step 11: 1-(5'-Phosphoribosyl)-5-formamido-4-imidazolecarboxamide <=> IMP. IMP + H2O <=> 1-(5'-Phosphoribosyl)-5-formamido-4-imidazolecarboxamide (R01127, EC 3.5.4.10). Catalysed by phosphoribosylaminoimidazolecarboxamide formyltransferase / IMP cyclohydrolase: purH.

Adenine ribonucleotide degradation, AMP => Urate (module M00958, complete in this genome)
Step 1: AMP => IMP. Reaction R00181. No gene is listed for this step.
Step 2: IMP => Inosine. IMP + H2O <=> Inosine + Orthophosphate (R01126, EC 3.1.3.5). Catalysed by 5'/3'-nucleotidase: surE (GU700_20935); 5'-nucleotidase / UDP-sugar diphosphatase: GU700_06720.
Step 3: From the substrate of step 1: AMP => Adenosine. AMP + H2O <=> Adenosine + Orthophosphate (R00183, EC 3.1.3.5). Catalysed by 5'/3'-nucleotidase: surE; 5'-nucleotidase / UDP-sugar diphosphatase: GU700_06720.
Step 4: Adenosine => Inosine. Adenosine + H2O <=> Inosine + Ammonia (R01560, EC 3.5.4.4). Catalysed by purine-nucleoside/S-methyl-5'-thioadenosine phosphorylase / adenosine deaminase: pgeF (GU700_13195).
Step 5: Inosine <=> Hypoxanthine. Inosine + Orthophosphate <=> Hypoxanthine + alpha-D-Ribose 1-phosphate (R01863, EC 2.4.2.1). Catalysed by purine-nucleoside phosphorylase: GU700_13555; purine-nucleoside/S-methyl-5'-thioadenosine phosphorylase / adenosine deaminase: pgeF.
Step 6: Hypoxanthine => Xanthine. Hypoxanthine + NAD+ + H2O <=> Xanthine + NADH + H+ (R01768, EC 1.17.1.4). Catalysed by xanthine dehydrogenase YagR molybdenum-binding subunit: GU700_03500, GU700_12845, GU700_17610; xanthine dehydrogenase YagS FAD-binding subunit: GU700_03495, GU700_12840, GU700_17605; xanthine dehydrogenase YagT iron-sulfur-binding subunit: GU700_03490, GU700_12835, paoA (GU700_17600).
Step 7: Xanthine => Urate. Xanthine + NAD+ + H2O <=> Urate + NADH + H+ (R02103, EC 1.17.1.4). Catalysed by xanthine dehydrogenase YagR molybdenum-binding subunit: GU700_03500, GU700_12845, GU700_17610; xanthine dehydrogenase YagS FAD-binding subunit: GU700_03495, GU700_12840, GU700_17605; xanthine dehydrogenase YagT iron-sulfur-binding subunit: GU700_03490, GU700_12835, paoA.

Guanine ribonucleotide biosynthesis, IMP => GDP,GTP (module M00050, complete in this genome)
Step 1: IMP => Xanthosine 5'-phosphate. IMP + NAD+ + H2O <=> Xanthosine 5'-phosphate + NADH + H+ (R01130, EC 1.1.1.205). Catalysed by IMP dehydrogenase: guaB (GU700_13425).
Step 2: Xanthosine 5'-phosphate => GMP. ATP + Xanthosine 5'-phosphate + Ammonia <=> AMP + Diphosphate + GMP (R01230, EC 6.3.5.2). Catalysed by GMP synthase (glutamine-hydrolysing): guaA (GU700_13385), GU700_15895. Alternatively: ATP + Xanthosine 5'-phosphate + L-Glutamine + H2O <=> AMP + Diphosphate + GMP + L-Glutamate (R01231, EC 6.3.5.2). Catalysed by GMP synthase (glutamine-hydrolysing): guaA, GU700_15895.
Step 3: GMP <=> GDP. ATP + GMP <=> ADP + GDP (R00332, EC 2.7.4.8). Catalysed by guanylate kinase: GU700_08895.
Step 4: GDP <=> GTP. ATP + GDP <=> ADP + GTP (R00330, EC 2.7.4.6). Catalysed by nucleoside-diphosphate kinase: GU700_08965.

Adenine ribonucleotide biosynthesis, IMP => ADP,ATP (module M00049, complete in this genome)
Step 1: IMP => N6-(1,2-Dicarboxyethyl)-AMP. GTP + IMP + L-Aspartate <=> GDP + Orthophosphate + N6-(1,2-Dicarboxyethyl)-AMP (R01135, EC 6.3.4.4). Catalysed by adenylosuccinate synthase: GU700_04320.
Step 2: N6-(1,2-Dicarboxyethyl)-AMP => AMP. N6-(1,2-Dicarboxyethyl)-AMP <=> Fumarate + AMP (R01083, EC 4.3.2.2). Catalysed by adenylosuccinate lyase: GU700_04305.
Step 3: AMP <=> ADP. ATP + AMP <=> 2 ADP (R00127, EC 2.7.4.3). Catalysed by adenylate kinase: GU700_09790.
Step 4: ADP <=> ATP. ATP + NDP <=> ADP + Nucleoside triphosphate (R00331, EC 2.7.4.6). Catalysed by nucleoside-diphosphate kinase: GU700_08965.

Guanine ribonucleotide degradation, GMP => Urate (module M00959, complete in this genome)
Step 1: GMP => Guanosine. GMP + H2O <=> Guanosine + Orthophosphate (R01227, EC 3.1.3.5). Catalysed by 5'/3'-nucleotidase: surE; 5'-nucleotidase / UDP-sugar diphosphatase: GU700_06720.
Step 2: Guanosine <=> Guanine. Guanosine + Orthophosphate <=> Guanine + alpha-D-Ribose 1-phosphate (R02147, EC 2.4.2.1). Catalysed by purine-nucleoside phosphorylase: GU700_13555; purine-nucleoside/S-methyl-5'-thioadenosine phosphorylase / adenosine deaminase: pgeF.
Step 3: Guanine => Xanthine. Guanine + H2O <=> Xanthine + Ammonia (R01676, EC 3.5.4.3). Catalysed by guanine deaminase: GU700_14440.
Step 4: Xanthine => Urate. Reaction R02103 (GU700_03500, GU700_12845, GU700_17610, GU700_03495, GU700_12840, GU700_17605, GU700_03490, GU700_12835, paoA), as in step 7 of module M00958.

Deoxyribonucleotide biosynthesis, ADP/GDP/CDP/UDP => dATP/dGTP/dCTP/dUTP (module M00053, partly present)
Step 1: ADP => dADP. dADP + Thioredoxin disulfide + H2O <=> Thioredoxin + ADP (R02017, EC 1.17.4.1). Catalysed by ribonucleoside-diphosphate reductase alpha chain: GU700_04905.
Step 2: dADP <=> dATP. ATP + dADP <=> ADP + dATP (R01137, EC 2.7.4.6). Catalysed by nucleoside-diphosphate kinase: GU700_08965.
Step 3: New starting compound: GDP => dGDP. dGDP + Thioredoxin disulfide + H2O <=> GDP + Thioredoxin (R02019, EC 1.17.4.1). Catalysed by ribonucleoside-diphosphate reductase alpha chain: GU700_04905.
Step 4: dGDP <=> dGTP. ATP + dGDP <=> ADP + dGTP (R01857, EC 2.7.4.6). Catalysed by nucleoside-diphosphate kinase: GU700_08965.
Step 5: New starting compound: CDP => dCDP. dCDP + Thioredoxin disulfide + H2O <=> Thioredoxin + CDP (R02024, EC 1.17.4.1). Catalysed by ribonucleoside-diphosphate reductase alpha chain: GU700_04905.
Step 6: dCDP => dCTP. ATP + dCDP <=> ADP + dCTP (R02326, EC 2.7.4.6). Catalysed by nucleoside-diphosphate kinase: GU700_08965.
Step 7: New starting compound: UDP => dUDP. dUDP + Thioredoxin disulfide + H2O <=> Thioredoxin + UDP (R02018, EC 1.17.4.1). Catalysed by ribonucleoside-diphosphate reductase alpha chain: GU700_04905.
Step 8: dUDP => dUTP. ATP + dUDP <=> ADP + dUTP (R02331, EC 2.7.4.6). Catalysed by nucleoside-diphosphate kinase: GU700_08965.

Further reactions
* D-Ribose 5-phosphate => 5-Phospho-alpha-D-ribose 1-diphosphate. ATP + D-Ribose 5-phosphate <=> AMP + 5-Phospho-alpha-D-ribose 1-diphosphate (R01049, EC 2.7.6.1). Catalysed by ribose-phosphate pyrophosphokinase: prs (GU700_19030).
* 1-(5'-Phosphoribosyl)-5-amino-4-imidazolecarboxamide <=> 5-Amino-4-imidazolecarboxyamide. 1-(5'-Phosphoribosyl)-5-amino-4-imidazolecarboxamide + Diphosphate <=> 5-Amino-4-imidazolecarboxyamide + 5-Phospho-alpha-D-ribose 1-diphosphate (R04378, EC 2.4.2.7). Catalysed by adenine phosphoribosyltransferase: GU700_02515.
* AMP => Adenine. AMP + H2O <=> Adenine + D-Ribose 5-phosphate (R00182, EC 3.2.2.4). Catalysed by AMP nucleosidase: GU700_03075.
* Adenine => Hypoxanthine. Adenine + H2O <=> Hypoxanthine + Ammonia (R01244, EC 3.5.4.2). Catalysed by adenine deaminase: GU700_15865.
* Hypoxanthine => IMP. IMP + Diphosphate <=> Hypoxanthine + 5-Phospho-alpha-D-ribose 1-diphosphate (R01132, EC 2.4.2.8). Catalysed by hypoxanthine phosphoribosyltransferase: hpt (GU700_13070).
* Adenine <=> Deoxyadenosine. Deoxyadenosine + Orthophosphate <=> Adenine + 2-Deoxy-D-ribose 1-phosphate (R02557, EC 2.4.2.1). Catalysed by purine-nucleoside phosphorylase: GU700_13555.
* dAMP <=> dADP. ATP + dAMP <=> ADP + dADP (R01547, EC 2.7.4.3). Catalysed by adenylate kinase: GU700_09790.
* dAMP <=> Deoxyadenosine. dAMP + H2O <=> Deoxyadenosine + Orthophosphate (R02088, EC 3.1.3.5, 3.1.3.89). Catalysed by 5'/3'-nucleotidase: surE; 5'-nucleotidase: GU700_21295; 5'-nucleotidase / UDP-sugar diphosphatase: GU700_06720.
* Deoxyinosine <=> Hypoxanthine. Deoxyinosine + Orthophosphate <=> Hypoxanthine + 2-Deoxy-D-ribose 1-phosphate (R02748, EC 2.4.2.1). Catalysed by purine-nucleoside phosphorylase: GU700_13555.
* AMP <=> Adenine. AMP + Diphosphate <=> Adenine + 5-Phospho-alpha-D-ribose 1-diphosphate (R00190, EC 2.4.2.7). Catalysed by adenine phosphoribosyltransferase: GU700_02515.
* Adenosine <=> Adenine. Adenosine + Orthophosphate <=> Adenine + alpha-D-Ribose 1-phosphate (R01561, EC 2.4.2.1). Catalysed by purine-nucleoside phosphorylase: GU700_13555; purine-nucleoside/S-methyl-5'-thioadenosine phosphorylase / adenosine deaminase: pgeF.
* Xanthine => Xanthosine 5'-phosphate. Xanthosine 5'-phosphate + Diphosphate <=> Xanthine + 5-Phospho-alpha-D-ribose 1-diphosphate (R02142, EC 2.4.2.8). Catalysed by hypoxanthine phosphoribosyltransferase: hpt.
* Xanthosine 5'-phosphate => Xanthosine. Xanthosine 5'-phosphate + H2O <=> Xanthosine + Orthophosphate (R02719, EC 3.1.3.5). Catalysed by 5'/3'-nucleotidase: surE; 5'-nucleotidase / UDP-sugar diphosphatase: GU700_06720.
* Xanthosine <=> Xanthine. Xanthosine + Orthophosphate <=> Xanthine + alpha-D-Ribose 1-phosphate (R02297, EC 2.4.2.1). Catalysed by purine-nucleoside phosphorylase: GU700_13555.
* Urea => HCO3- + Ammonia. Urea + 2 H2O <=> HCO3- + 2 Ammonia (R13420, EC 3.5.1.5). Catalysed by urease subunit alpha: ureC (GU700_04965), GU700_05995, ureC (GU700_13825); urease subunit beta: GU700_06000; urease subunit gamma: GU700_06005; urease subunit gamma/beta: GU700_04960, GU700_13835.
* Oxamate => Oxalate + Ammonia. Oxamate + H2O <=> Oxalate + Ammonia (R11617, EC 3.5.1.126). Catalysed by oxamate amidohydrolase: GU700_04545, ggt (GU700_21540).
* ATP => AMP. ATP + H2O <=> AMP + Diphosphate (R00087, EC 3.6.1.9). Catalysed by nucleoside triphosphate diphosphatase: mazG (GU700_19295).
* ATP => 3',5'-Cyclic AMP. ATP <=> 3',5'-Cyclic AMP + Diphosphate (R00089, EC 4.6.1.1). Catalysed by adenylate cyclase: GU700_02545, GU700_07135, GU700_14190, GU700_14200, GU700_14720, GU700_16260, GU700_23965.
* Guanine => GMP. GMP + Diphosphate <=> Guanine + 5-Phospho-alpha-D-ribose 1-diphosphate (R01229, EC 2.4.2.8). Catalysed by hypoxanthine phosphoribosyltransferase: hpt.
* dGTP => dGMP. dGTP + H2O <=> dGMP + Diphosphate (R01855, EC 3.6.1.-). Catalysed by XTP/dITP diphosphohydrolase: rdgB (GU700_02010).
* dGMP <=> Deoxyguanosine. dGMP + H2O <=> Deoxyguanosine + Orthophosphate (R01968, EC 3.1.3.5, 3.1.3.89). Catalysed by 5'/3'-nucleotidase: surE; 5'-nucleotidase: GU700_21295; 5'-nucleotidase / UDP-sugar diphosphatase: GU700_06720.
* dGMP <=> dGDP. ATP + dGMP <=> ADP + dGDP (R02090, EC 2.7.4.8). Catalysed by guanylate kinase: GU700_08895.
* N6-Succino-2-amino-2'-deoxyadenylate => dZMP. N6-Succino-2-amino-2'-deoxyadenylate <=> dZMP + Fumarate (R12851, EC 4.3.2.2). Catalysed by adenylosuccinate lyase: GU700_04305.
* dZMP => dZDP. dZMP + ATP <=> dZDP + ADP (R12852, EC 2.7.4.8). Catalysed by guanylate kinase: GU700_08895.
* dZDP => dZTP. dZDP + ATP <=> dZTP + ADP (R12853, EC 2.7.4.6). Catalysed by nucleoside-diphosphate kinase: GU700_08965.
* Deoxyguanosine <=> Guanine. Deoxyguanosine + Orthophosphate <=> Guanine + 2-Deoxy-D-ribose 1-phosphate (R01969, EC 2.4.2.1). Catalysed by purine-nucleoside phosphorylase: GU700_13555.
* dGTP => Deoxyguanosine. dGTP + H2O <=> Deoxyguanosine + Triphosphate (R01856, EC 3.1.5.1). Catalysed by dGTPase: GU700_15680, dgt (GU700_18270).
* GTP => GMP. GTP + H2O <=> GMP + Diphosphate (R00426, EC 3.6.1.9). Catalysed by nucleoside triphosphate diphosphatase: mazG.
* GTP => Guanosine 3'-diphosphate 5'-triphosphate. ATP + GTP <=> AMP + Guanosine 3'-diphosphate 5'-triphosphate (R00429, EC 2.7.6.5). Catalysed by GTP diphosphokinase / guanosine-3',5'-bis(diphosphate) 3'-diphosphatase: GU700_14755.
* Guanosine 3'-diphosphate 5'-triphosphate <=> Guanosine 3',5'-bis(diphosphate). Guanosine 3'-diphosphate 5'-triphosphate + H2O <=> Guanosine 3',5'-bis(diphosphate) + Orthophosphate (R03409, EC 3.6.1.11, 3.6.1.40). Catalysed by exopolyphosphatase / guanosine-5'-triphosphate,3'-diphosphate pyrophosphatase: ppx (GU700_09240), GU700_15875.
* Guanosine 3',5'-bis(diphosphate) <=> GDP. Guanosine 3',5'-bis(diphosphate) + H2O <=> GDP + Diphosphate (R00336, EC 3.1.7.2). Catalysed by GTP diphosphokinase / guanosine-3',5'-bis(diphosphate) 3'-diphosphatase: GU700_14755.
* GTP => 3',5'-Cyclic GMP. GTP <=> 3',5'-Cyclic GMP + Diphosphate (R00434, EC 4.6.1.1). Catalysed by adenylate cyclase: GU700_02545, GU700_07135, GU700_14190, GU700_14200, GU700_14720, GU700_16260, GU700_23965.
* IDP <=> ITP. ATP + IDP <=> ADP + ITP (R00722, EC 2.7.4.6). Catalysed by nucleoside-diphosphate kinase: GU700_08965.
* ITP => IMP. ITP + H2O <=> IMP + Diphosphate (R00720, EC 3.6.1.66). Catalysed by XTP/dITP diphosphohydrolase: rdgB; nucleoside triphosphate diphosphatase: mazG.
* alpha-D-Ribose 1-phosphate <=> D-Ribose 5-phosphate (R01057, EC 5.4.2.2, 5.4.2.7). Catalysed by phosphoglucomutase: GU700_13215; phosphopentomutase: GU700_08550; phosphomannomutase / phosphoglucomutase: GU700_20340.
* XTP => Xanthosine 5'-phosphate. XTP + H2O <=> Xanthosine 5'-phosphate + Diphosphate (R02720, EC 3.6.1.66). Catalysed by XTP/dITP diphosphohydrolase: rdgB.
* dIDP <=> dITP. ATP + dIDP <=> ADP + dITP (R03530, EC 2.7.4.6). Catalysed by nucleoside-diphosphate kinase: GU700_08965.
* dITP => 2'-Deoxyinosine 5'-phosphate. dITP + H2O <=> 2'-Deoxyinosine 5'-phosphate + Diphosphate (R03531, EC 3.6.1.66). Catalysed by XTP/dITP diphosphohydrolase: rdgB.
* 2',3'-Cyclic AMP => 3'-AMP. 2',3'-Cyclic AMP + H2O <=> 3'-AMP (R03537, EC 3.1.4.16). Catalysed by 2',3'-cyclic-nucleotide 2'-phosphodiesterase: GU700_10715.
* 3'-AMP => Adenosine. 3'-AMP + H2O <=> Adenosine + Orthophosphate (R01562, EC 3.1.3.6). Catalysed by 5'/3'-nucleotidase: surE.
* 2',3'-Cyclic GMP => Guanosine 3'-phosphate. 2',3'-Cyclic GMP + H2O <=> Guanosine 3'-phosphate (R05135, EC 3.1.4.16). Catalysed by 2',3'-cyclic-nucleotide 2'-phosphodiesterase: GU700_10715.
* Guanosine 3'-phosphate => Guanosine. Guanosine 3'-phosphate + H2O <=> Guanosine + Orthophosphate (R02148, EC 3.1.3.6). Catalysed by 5'/3'-nucleotidase: surE.
* Sulfate => Adenylyl sulfate. ATP + Sulfate <=> Diphosphate + Adenylyl sulfate (R00529, EC 2.7.7.4). Catalysed by sulfate adenylyltransferase subunit 1: cysN (GU700_10080); sulfate adenylyltransferase subunit 2: cysD (GU700_10085).
* Adenylyl sulfate => 3'-Phosphoadenylyl sulfate. ATP + Adenylyl sulfate <=> ADP + 3'-Phosphoadenylyl sulfate (R00509, EC 2.7.1.25). Catalysed by adenylylsulfate kinase: cysC (GU700_12830).

Compounds on the reference map, across all species
ATP; ADP; CO2; Ammonia; AMP; GDP; Glycine; DNA; GTP; RNA; Glyoxylate; 3'-Phosphoadenylyl sulfate; Adenosine 3',5'-bisphosphate; Sulfate; L-Glutamine; ITP; Urea; IDP; D-Ribose 5-phosphate; 5-Phospho-alpha-D-ribose 1-diphosphate; IMP; dATP; GMP; Adenine; Carbamoyl phosphate; dADP; Oxalate; Adenosine; Adenylyl sulfate; Guanine; Hypoxanthine; dGTP; HCO3-; Inosine; ADP-ribose; Deoxyguanosine; dAMP; dGDP; dGMP; Urate; Xanthine; Guanosine; Allantoate; Deoxyadenosine; 3',5'-Cyclic AMP; (S)-Ureidoglycolate; alpha-D-Ribose 1-phosphate; Xanthosine 5'-phosphate; XTP; Oxalureate; 3',5'-Cyclic GMP; Guanosine 3',5'-bis(diphosphate); P1,P4-Bis(5'-adenosyl)tetraphosphate; P1,P4-Bis(5'-guanosyl) tetraphosphate; dIDP; dITP; 3'-AMP; Oxamate; Xanthosine; (S)-Ureidoglycine; (R)(-)-Allantoin; (S)-Allantoin; 2',3'-Cyclic AMP; N-Formiminoglycine; 5-Phosphoribosylamine; Aminoimidazole ribotide; Adenosine tetraphosphate; Inosine 5'-tetraphosphate; N6-(1,2-Dicarboxyethyl)-AMP; 5'-Phosphoribosylglycinamide; 5-Amino-4-imidazolecarboxyamide; 5'-Phosphoribosyl-N-formylglycinamide; P1,P4-Bis(5'-xanthosyl) tetraphosphate; Guanosine 3'-diphosphate 5'-triphosphate; 2-(Formamido)-N1-(5'-phosphoribosyl)acetamidine; 1-(5'-Phosphoribosyl)-5-amino-4-imidazolecarboxamide; 1-(5'-Phosphoribosyl)-5-formamido-4-imidazolecarboxamide; 1-(5-Phospho-D-ribosyl)-5-amino-4-imidazolecarboxylate; 1-(5'-Phosphoribosyl)-5-amino-4-(N-succinocarboxamide)-imidazole; 5-Aminoimidazole; Deoxyinosine; Urate-3-ribonucleoside; 5-Ureido-4-imidazole carboxylate; 5-Amino-4-imidazole carboxylate; Acetyl adenylate; Guanosine 3'-phosphate; 2',3'-Cyclic GMP; Imidazolone; 2'-Deoxyinosine 5'-phosphate; P1,P3-Bis(5'-adenosyl) triphosphate; 5'-Benzoylphosphoadenosine; 5'-Butyrylphosphoinosine; 5-Hydroxyisourate; 5-Hydroxy-2-oxo-4-ureido-2,5-dihydro-1H-imidazole-5-carboxylate; 5-Carboxyamino-1-(5-phospho-D-ribosyl)imidazole; N6-Succino-2-amino-2'-deoxyadenylate; dZMP; dZDP; dZTP; 8-Hydroxyadenine; 2,8-Dihydroxyadenine

Modules complete in this genome
* De novo purine biosynthesis, PRPP + glutamine => IMP (M00048)
* Adenine ribonucleotide biosynthesis, IMP => ADP,ATP (M00049)
* Guanine ribonucleotide biosynthesis, IMP => GDP,GTP (M00050)
* PRPP biosynthesis, ribose-5P => PRPP (M00005)
* Guanine ribonucleotide degradation, GMP => Urate (M00959)
* Adenine ribonucleotide degradation, AMP => Urate (M00958)

Related pathways
* Pentose phosphate pathway; Arginine biosynthesis; Alanine, aspartate and glutamate metabolism; Glycine, serine and threonine metabolism; Histidine metabolism; Glyoxylate and dicarboxylate metabolism; Thiamine metabolism; Riboflavin metabolism; Folate biosynthesis
